Amino sugar and nucleotide sugar metabolism - Lactiplantibacillus plantarum 16
KEGG pathway lpz00520
Organism: Lactiplantibacillus plantarum 16 (Prokaryotes > Bacteria > Bacilli > Lactiplantibacillus)
The steps and any description are KEGG's general ones. This genome's genes are matched to them by orthology.
Class: Metabolism > Glycan biosynthesis and metabolism

[UDP-MurNAc biosynthesis, Fru-6P => UDP-MurNAc (module M00995, complete in this genome)]
1) D-Fructose 6-phosphate => D-Glucosamine 6-phosphate. L-Glutamine + D-Fructose 6-phosphate <=> L-Glutamate + D-Glucosamine 6-phosphate (R00768, EC 2.6.1.16). Catalysed by glutamine---fructose-6-phosphate transaminase (isomerizing): Lp16_0653.
2) D-Glucosamine 6-phosphate <=> alpha-D-Glucosamine 1-phosphate. alpha-D-Glucosamine 1-phosphate <=> D-Glucosamine 6-phosphate (R02060, EC 5.4.2.10). Catalysed by phosphoglucosamine mutase: Lp16_0652.
3) alpha-D-Glucosamine 1-phosphate => N-Acetyl-alpha-D-glucosamine 1-phosphate. Acetyl-CoA + alpha-D-Glucosamine 1-phosphate <=> CoA + N-Acetyl-alpha-D-glucosamine 1-phosphate (R05332, EC 2.3.1.157). Catalysed by bifunctional UDP-N-acetylglucosamine pyrophosphorylase / glucosamine-1-phosphate N-acetyltransferase: Lp16_0421.
4) N-Acetyl-alpha-D-glucosamine 1-phosphate => UDP-N-acetyl-alpha-D-glucosamine. UTP + N-Acetyl-alpha-D-glucosamine 1-phosphate <=> Diphosphate + UDP-N-acetyl-alpha-D-glucosamine (R00416, EC 2.7.7.23). Catalysed by bifunctional UDP-N-acetylglucosamine pyrophosphorylase / glucosamine-1-phosphate N-acetyltransferase: Lp16_0421.
5) UDP-N-acetyl-alpha-D-glucosamine => UDP-N-acetyl-3-(1-carboxyvinyl)-D-glucosamine. Phosphoenolpyruvate + UDP-N-acetyl-alpha-D-glucosamine <=> UDP-N-acetyl-3-(1-carboxyvinyl)-D-glucosamine + Orthophosphate (R00660, EC 2.5.1.7). Catalysed by UDP-N-acetylglucosamine 1-carboxyvinyltransferase: Lp16_0440, Lp16_1857.
6) UDP-N-acetyl-3-(1-carboxyvinyl)-D-glucosamine => UDP-N-acetylmuramate. UDP-N-acetylmuramate + NAD+ <=> UDP-N-acetyl-3-(1-carboxyvinyl)-D-glucosamine + NADH + H+ (R03191, EC 1.3.1.98). Catalysed by UDP-N-acetylmuramate dehydrogenase: Lp16_0646. Alternatively: UDP-N-acetylmuramate + NADP+ <=> UDP-N-acetyl-3-(1-carboxyvinyl)-D-glucosamine + NADPH + H+ (R03192, EC 1.3.1.98). Catalysed by UDP-N-acetylmuramate dehydrogenase: Lp16_0646.

[UDP-Glc biosynthesis, Glc => UDP-Glc (module M00549, complete in this genome)]
1) alpha-D-Glucose => alpha-D-Glucose 6-phosphate. ATP + alpha-D-Glucose <=> ADP + alpha-D-Glucose 6-phosphate (R01786, EC 2.7.1.2). Catalysed by glucokinase: Lp16_1194.
2) alpha-D-Glucose 6-phosphate <=> D-Glucose 1-phosphate. D-Glucose 1-phosphate <=> alpha-D-Glucose 6-phosphate (R00959, EC 5.4.2.2). Catalysed by phosphoglucomutase: Lp16_0604.
3) D-Glucose 1-phosphate <=> UDP-glucose. UTP + D-Glucose 1-phosphate <=> Diphosphate + UDP-glucose (R00289, EC 2.7.7.9). Catalysed by UTP--glucose-1-phosphate uridylyltransferase: Lp16_0598.

[UDP-Gal biosynthesis, Gal => UDP-Gal (module M00554, complete in this genome)]
1) alpha-D-Galactose => alpha-D-Galactose 1-phosphate. ATP + alpha-D-Galactose <=> ADP + alpha-D-Galactose 1-phosphate (R01092, EC 2.7.1.6). Catalysed by galactokinase: Lp16_2725.
2) alpha-D-Galactose 1-phosphate <=> UDP-alpha-D-galactose. UDP-glucose + alpha-D-Galactose 1-phosphate <=> D-Glucose 1-phosphate + UDP-alpha-D-galactose (R00955, EC 2.7.7.12). Catalysed by UDPglucose--hexose-1-phosphate uridylyltransferase: Lp16_2723.

[Further reactions]
UDP-glucose => UDP-glucuronate. UDP-glucose + H2O + 2 NAD+ <=> UDP-glucuronate + 2 NADH + 2 H+ (R00286, EC 1.1.1.22). Catalysed by UDPglucose 6-dehydrogenase: Lp16_H022.
D-Fructose 6-phosphate <=> D-Mannose 6-phosphate. D-Mannose 6-phosphate <=> D-Fructose 6-phosphate (R00772, EC 5.3.1.8). Catalysed by mannose-6-phosphate isomerase: Lp16_1875.
UDP-glucose <=> UDP-alpha-D-galactose (R00291, EC 5.1.3.2). Catalysed by UDP-glucose 4-epimerase: Lp16_0559, Lp16_1639, Lp16_2724, Lp16_H014.
D-Glucosamine 6-phosphate => D-Fructose 6-phosphate. D-Glucosamine 6-phosphate + H2O <=> D-Fructose 6-phosphate + Ammonia (R00765, EC 3.5.99.6). Catalysed by glucosamine-6-phosphate deaminase: Lp16_0206.
UDP-N-acetyl-alpha-D-glucosamine <=> UDP-N-acetyl-D-mannosamine (R00420, EC 5.1.3.14). Catalysed by UDP-N-acetylglucosamine 2-epimerase (non-hydrolysing): Lp16_0942.
N-Acetyl-D-mannosamine 6-phosphate <=> N-Acetyl-D-glucosamine 6-phosphate. N-Acetyl-D-glucosamine 6-phosphate <=> N-Acetyl-D-mannosamine 6-phosphate (R02087, EC 5.1.3.9). Catalysed by N-acylglucosamine-6-phosphate 2-epimerase: Lp16_2787.
N-Acetyl-D-glucosamine 6-phosphate => D-Glucosamine 6-phosphate. N-Acetyl-D-glucosamine 6-phosphate + H2O <=> D-Glucosamine 6-phosphate + Acetate (R02059, EC 3.5.1.25). Catalysed by N-acetylglucosamine-6-phosphate deacetylase: Lp16_0491.
N-Acetyl-D-glucosamine => N-Acetyl-D-glucosamine 6-phosphate. Protein N(pi)-phospho-L-histidine + N-Acetyl-D-glucosamine <=> Protein histidine + N-Acetyl-D-glucosamine 6-phosphate (R05199, EC 2.7.1.193). Catalysed by sugar PTS system EIIA component: Lp16_0704, Lp16_2375; N-acetylglucosamine PTS system EIICBA or EIICB component: Lp16_2011, Lp16_2343.
N-Acetylmuramic acid 6-phosphate <=> N-Acetyl-D-glucosamine 6-phosphate. (R)-Lactate + N-Acetyl-D-glucosamine 6-phosphate <=> N-Acetylmuramic acid 6-phosphate + H2O (R08555, EC 4.2.1.126). Catalysed by N-acetylmuramic acid 6-phosphate etherase: Lp16_2745.
N-Acetylmuramate => N-Acetylmuramic acid 6-phosphate. N-Acetylmuramate + Protein N(pi)-phospho-L-histidine <=> N-Acetylmuramic acid 6-phosphate + Protein histidine (R08559, EC 2.7.1.192). Catalysed by sugar PTS system EIIA component: Lp16_0704, Lp16_2375.
alpha-D-Glucose 6-phosphate <=> beta-D-Fructose 6-phosphate (R02740, EC 5.3.1.9). Catalysed by glucose-6-phosphate isomerase: Lp16_1987.
alpha-D-Glucose 6-phosphate <=> D-Fructose 6-phosphate (R13199, EC 5.3.1.9). Catalysed by glucose-6-phosphate isomerase: Lp16_1987.
D-Glucose 1-phosphate <=> ADP-glucose. ATP + D-Glucose 1-phosphate <=> Diphosphate + ADP-glucose (R00948, EC 2.7.7.27). Catalysed by glucose-1-phosphate adenylyltransferase: Lp16_0019, Lp16_0020.
D-Mannose => D-Mannose 6-phosphate. Protein N(pi)-phospho-L-histidine + D-Mannose <=> Protein histidine + D-Mannose 6-phosphate (R02630, EC 2.7.1.191). Catalysed by mannose PTS system EIIA component: Lp16_0508; mannose PTS system EIIAB component: Lp16_0503; mannose PTS system EIIC component: Lp16_0504; mannose PTS system EIID component: Lp16_0505.
D-Fructose => D-Fructose 6-phosphate. ATP + D-Fructose <=> ADP + D-Fructose 6-phosphate (R00760, EC 2.7.1.4). Catalysed by fructokinase: Lp16_0167, Lp16_2543.
D-Glucose => alpha-D-Glucose 6-phosphate. Protein N(pi)-phospho-L-histidine + D-Glucose <=> Protein histidine + alpha-D-Glucose 6-phosphate (R02738, EC 2.7.1.199). Catalysed by sugar PTS system EIIA component: Lp16_0704, Lp16_2375.

[Other genes on the map]
Lp16_2786: N-acetylneuraminate lyase [K01639; EC 4.1.3.3]

[Modules complete in this genome]
UDP-Glc biosynthesis, Glc => UDP-Glc (M00549)
UDP-Gal biosynthesis, Gal => UDP-Gal (M00554)
UDP-GlcNAc biosynthesis, prokaryotes, Fru-6P => UDP-GlcNAc (M00909)
UDP-MurNAc biosynthesis, Fru-6P => UDP-MurNAc (M00995)
